De Novo Triacylglycerol Biosynthesis TG(i-20:0/i-20:0/13:0) (SMP0111250, PW112293)

Organism: Bos taurus
Category: Metabolic

Description
A triglyceride (TG, triacylglycerol, TAG, or triacylglyceride) is an ester derived from glycerol and three fatty acids. Triglycerides are the main constituents of body fat in humans and other animals, as well as vegetable fat. They are also present in the blood to enable the bidirectional transference of adipose fat and blood glucose from the liver, and are a major component of human skin oils (Wikipedia). De novo biosynthesis of triglycerides is also known as the phosphatidic acid pathway, and it is mainly associated with the liver and adipose tissue. All membrane-localized enzymes are coloured dark green in the image. First, dihydroxyacetone phosphate (or glycerone phosphate) from glycolysis is used by the cytosolic enzyme glycerol-3-phosphate dehydrogenase [NAD(+)] to synthesize sn-glycerol 3-phosphate. Second, the mitochondrial outer membrane enzyme glycerol-3-phosphate acyltransferase esterifies an acyl-group to the sn-1 position of sn-glycerol 3-phosphate to form 1-acyl-sn-glycerol 3-phosphate (lysophosphatidic acid or LPA). The next three steps are localized to the endoplasmic reticulum membrane. The enzyme 1-acyl-sn-glycerol-3-phosphate acyltransferase converts LPA into phosphatidic acid (1,2-diacyl-sn-glycerol 3-phosphate) by esterifying an acyl-group to the sn-2 position of the glycerol backbone. Next, magnesium-dependent phosphatidate phosphatase catalyzes the conversion of phosphatidic acid into diacylglycerol. Last, the enzyme diacylglycerol O-acyltransferase synthesizes triacylglycerol from diacylglycerol and a fatty acyl-CoA.

Reactions and transport
1. NADH + Dihydroxyacetone phosphate + Hydrogen Ion => NAD + Glycerol 3-phosphate; catalyst: Glycerol-3-phosphate dehydrogenase [NAD(+)], cytoplasmic (GPD1)
2. Isoeicosanoyl-CoA + Glycerol 3-phosphate => Coenzyme A + LPA(i-20:0/0:0); catalyst: Dihydroxyacetone phosphate acyltransferase (GNPAT)
3. Transport: LPA(i-20:0/0:0) [Mitochondrial Outer Membrane] => LPA(i-20:0/0:0) [Endoplasmic Reticulum Membrane]
4. LPA(i-20:0/0:0) + Isoeicosanoyl-CoA => Coenzyme A + PA(i-20:0/i-20:0); catalyst: 1-acyl-sn-glycerol-3-phosphate acyltransferase alpha (AGPAT1)
5. Water + PA(i-20:0/i-20:0) => DG(i-20:0/i-20:0/0:0) + Phosphate; catalyst: Lipin 1 (LPIN1)
6. DG(i-20:0/i-20:0/0:0) + Tridecanoyl-CoA => TG(i-20:0/i-20:0/13:0) + Coenzyme A; catalyst: Diacylglycerol O-acyltransferase 1 (DGAT1)

Linked pathways
Glycolysis via Dihydroxyacetone phosphate

Proteins
Glycerol-3-phosphate dehydrogenase [NAD(+)], cytoplasmic (GPD1, Q5EA88); Dihydroxyacetone phosphate acyltransferase (GNPAT, A4IF87); Lipin 1 (LPIN1, E1BPE8); Diacylglycerol O-acyltransferase 1 (DGAT1, Q8MK44); 1-acyl-sn-glycerol-3-phosphate acyltransferase alpha (AGPAT1, Q95JH2)

Metabolites
Coenzyme A; DG(i-20:0/i-20:0/0:0); Dihydroxyacetone phosphate; Glycerol 3-phosphate; Hydrogen Ion; Isoeicosanoyl-CoA; LPA(i-20:0/0:0); NAD; NADH; PA(i-20:0/i-20:0); Phosphate; TG(i-20:0/i-20:0/13:0); Tridecanoyl-CoA; Water